Galactose metabolism in Companilactobacillus kimchiensis
Subsystem of Lactobacillus kimchiensis strain DSM 24716 (Tjmoutinho/Lactobacillus), a genome-scale metabolic model of Companilactobacillus kimchiensis. It holds 15 reactions and 18 genes.
The model file names no subsystems; reactions are grouped by the subsystem or pathway that their identifiers have in BiGG, VMH, KEGG or MetaCyc, so a group may be only a fragment of its pathway.

1. UDPglucose 4-epimerase, EC 5.1.3.2
   UDP-glucose <=> UDP-galactose  (cytosol)
   Genes: 993692_._3_._peg_._260

2. UTP:alpha-D-galactose-1-phosphate uridylyltransferase, EC 2.7.7.10
   UTP + D-Galactose 1-phosphate <=> PPi + UDP-galactose  (cytosol)
   Genes: 993692_._3_._peg_._1978 or 993692_._3_._peg_._567

3. a-galactosidase (stachyose), EC 3.2.1.22
   H2O + Stachyose => Galactose + Melitose  (cytosol)
   Genes: 993692_._3_._peg_._1756

4. melibiose galactohydrolase, EC 3.2.1.22
   H2O + Melibiose <=> D-Glucose + Galactose  (cytosol)
   Genes: 993692_._3_._peg_._1756

5. ATP:D-galactose 1-phosphotransferase, EC 2.7.1.6
   ATP + Galactose <=> ADP + H+ + D-Galactose 1-phosphate  (cytosol)
   Genes: 993692_._3_._peg_._566

6. Raffinose galactohydrolase, EC 3.2.1.22
   H2O + Melitose => Sucrose + Galactose  (cytosol)
   Genes: 993692_._3_._peg_._1756

7. sucrose glucohydrolase, EC 3.2.1.10, 3.2.1.20, 3.2.1.48
   H2O + Sucrose => D-Glucose + D-Fructose  (cytosol)
   Genes: 993692_._3_._peg_._1330 or 993692_._3_._peg_._139 or 993692_._3_._peg_._160 or 993692_._3_._peg_._1752

8. Lactose 6-phosphate 6-phosphogalactohydrolase, EC 3.2.1.85
   H2O + Lactose-6-phosphate => beta-D-Glucose + 6-Phospho-D-galactose  (cytosol)
   Genes: 993692_._3_._peg_._1838

9. D-Galactose 6-phosphate ketol-isomerase, EC 5.3.1.26
   6-Phospho-D-galactose <=> D-Tagatose 6-phosphate  (cytosol)
   Genes: 993692_._3_._peg_._2117 or 993692_._3_._peg_._2116

10. UTP:D-Tagatose 6-phosphate 1-phosphotransferase, EC 2.7.1.11
   UTP + D-Tagatose 6-phosphate <=> UDP + H+ + D-Tagatose 1,6-biphosphate  (cytosol)
   Genes: 993692_._3_._peg_._1750

11. CTP:D-Tagatose 6-phosphate 1-phosphotransferase, EC 2.7.1.11
   CTP + D-Tagatose 6-phosphate <=> H+ + CDP + D-Tagatose 1,6-biphosphate  (cytosol)
   Genes: 993692_._3_._peg_._1750

12. ATP:D-tagatose-6-phosphate 1-phosphotransferase, EC 2.7.1.11, 2.7.1.144, 2.7.1.56
   ATP + D-Tagatose 6-phosphate <=> ADP + H+ + D-Tagatose 1,6-biphosphate  (cytosol)
   Genes: ((993692_._3_._peg_._1820 or 993692_._3_._peg_._2115) and 993692_._3_._peg_._1807) or 993692_._3_._peg_._1976 or 993692_._3_._peg_._1750 or 993692_._3_._peg_._566

13. ITP:D-Tagatose 6-phosphate 1-phosphotransferase, EC 2.7.1.11
   ITP + D-Tagatose 6-phosphate <=> H+ + IDP + D-Tagatose 1,6-biphosphate  (cytosol)
   Genes: 993692_._3_._peg_._1750

14. D-tagatose 1,6-bisphosphate D-glyceraldehyde-3-phosphate-lyase (glycerone-phosphate-forming), EC 4.1.2.40
   D-Tagatose 1,6-biphosphate <=> Glycerone-phosphate + Glyceraldehyde3-phosphate  (cytosol)
   Genes: 993692_._3_._peg_._2114

15. rxn03838, EC 3.2.1.22
   H2O + Manninotriose => Galactose + Melibiose  (cytosol)
   Genes: 993692_._3_._peg_._1756

Genes: 993692_._3_._peg_._1750, 993692_._3_._peg_._1820, 993692_._3_._peg_._2115, 993692_._3_._peg_._1807, 993692_._3_._peg_._1976, 993692_._3_._peg_._566, 993692_._3_._peg_._260, 993692_._3_._peg_._2114, 993692_._3_._peg_._1330, 993692_._3_._peg_._139, 993692_._3_._peg_._160, 993692_._3_._peg_._1752, 993692_._3_._peg_._2117, 993692_._3_._peg_._2116, 993692_._3_._peg_._1756, 993692_._3_._peg_._1978, 993692_._3_._peg_._567, 993692_._3_._peg_._1838